Aminosugar metabolism in Streptococcus agalactiae STIR CD 09
Subsystem of AGORA2 Streptococcus agalactiae STIR CD 09, a genome-scale metabolic model of Streptococcus agalactiae STIR CD 09, version 2.01. It holds 18 reactions and 26 genes.

1. N-Acetylglucosamine Kinase, EC 2.7.1.59
   N-acetyl-D-glucosamine + ATP -> N-acetyl-D-glucosamine 6-phosphate(2-) + ADP + H+  (cytosol)

2. Phosphoacetylglucosamine Mutase, EC 5.4.2.3
   N-acetyl-D-glucosamine 6-phosphate(2-) <-> N-Acetyl-D-glucosamine 1-phosphate  (cytosol)
   Genes: SAG0122_RS116080 or SAG0122_RS1000000119165 or WP_029692735.1

3. UDP-N-Acetylglucosamine Diphosphorylase, EC 2.7.7.23
   N-Acetyl-D-glucosamine 1-phosphate + H+ + UTP -> Diphosphate + UDP-N-acetyl-alpha-D-glucosamine(2-)  (cytosol)
   Genes: 1154846.3.427_5_4.peg

4. UDP-N-acetylglucosamine 2-epimerase, EC 5.1.3.14
   UDP-N-acetyl-alpha-D-glucosamine(2-) <-> UDP-N-acetyl-D-mannosamine  (cytosol)
   Genes: SAG0122_RS117350 or WP_000717634.1

5. beta-1,4-N-acetylmannosaminyltransferase, EC 2.4.1.187
   UDP-N-acetyl-D-mannosamine + Undecaprenyl diphospho N-acetyl-glucosamine <-> N-Acetyl-beta-D-mannosaminyl-1,4-N-acetyl-D- glucosaminyldiphosphoundecaprenol + H+ + UDP  (cytosol)

6. UDP-N-acetyl-D-glucosamine 2-epimerase (Hydrolysis), EC 3.2.1.183, 5.1.3.14, 5.1.3.7
   H2O + UDP-N-acetyl-alpha-D-glucosamine(2-) <-> N-acetyl-D-mannosamine + H+ + UDP  (cytosol)
   Genes: SAG0122_RS117350 or WP_000717634.1

7. N-acetylneuraminate synthase, EC 2.5.1.56, 4.1.3.19
   N-acetyl-D-mannosamine + H2O + Phosphoenolpyruvate -> N-acetylneuraminate + phosphate  (cytosol)
   Genes: (WP_000262516.1 or SAG0122_RS117345) or WP_000003960.1

8. N-Acetylneuraminate lyase, EC 4.1.3.3
   N-acetylneuraminate -> N-acetyl-D-mannosamine + Pyruvate  (cytosol)
   Genes: (SAG0122_RS118265 or WP_000654097.1) or (WP_000654097.1 or SAG0122_RS118265)

9. N-Acetyl-D-Mannosamine Kinase, EC 2.7.1.60
   N-acetyl-D-mannosamine + ATP -> N-acetyl-D-mannosamine 6-phosphate(2-) + ADP + H+  (cytosol)
   Genes: SAG0122_RS118270

10. N-Acetylneuraminate 9-Phosphate Pyruvate-Lyase (Pyruvate-Phosphorylating), EC 2.5.1.57
   N-acetyl-D-mannosamine 6-phosphate(2-) + H2O + Phosphoenolpyruvate -> N-Acetylneuraminate 9-phosphate + phosphate  (cytosol)
   Genes: WP_000003960.1

11. N-acetylmannosamine 6-phosphate epimerase, EC 5.1.3.9
   N-acetyl-D-mannosamine 6-phosphate(2-) <-> N-acetyl-D-glucosamine 6-phosphate(2-)  (cytosol)
   Genes: SAG0122_RS118245 or WP_001120324.1

12. N-Acetylglucosamine-6-Phosphate Deacetylase, EC 3.5.1.25
   N-acetyl-D-glucosamine 6-phosphate(2-) + H2O -> Acetate + D-Glucosamine 6-phosphate  (cytosol)
   Genes: SAG0122_RS118590 or WP_000170472.1

13. Glucosamine-6-Phosphate Deaminase, EC 3.5.99.6
   D-Glucosamine 6-phosphate + H2O -> D-Fructose 6-phosphate + Ammonium  (cytosol)
   Genes: QOR44_RS03820 [WP_001263957.1] or SAG0122_RS110890

14. Glutamine-Fructose-6-Phosphate Transaminase, EC 2.6.1.16
   D-Fructose 6-phosphate + L-glutamine -> D-Glucosamine 6-phosphate + L-glutamate  (cytosol)
   Genes: 1154846.3.1910.peg

15. CMP Sialic Acid Synthase, EC 2.7.7.43
   N-acetylneuraminate + CTP -> CMP-N-acetyl-beta-neuraminate(2-) + Diphosphate  (cytosol)
   Genes: SAG0122_RS117360

16. UDP-N-Acetylglucosamine 4-Epimerase, EC 5.1.3.7
   UDP-N-acetyl-alpha-D-glucosamine(2-) <-> UDP-N-acetyl-D-galactosamine(2-)  (cytosol)
   Genes: SAG0122_RS112345 or SAG0122_RS114825

17. UDP-N-acetylglucosamine 1-carboxyvinyltransferase (EC 2.5.1.7)
   Phosphoenolpyruvate + UDP-N-acetyl-alpha-D-glucosamine(2-) <-> phosphate + UDP-N-acetyl-3-O-(1-carboxyvinyl)-D-glucosamine  (cytosol)
   Genes: SAG0122_RS110585 or WP_000357879.1 or WP_001226238.1 or SAG0122_RS110680

18. UDPglucosamine 4-epimerase
   UDP-glucosamine <-> UDP-galactosamine  (cytosol)
   Genes: SAG0122_RS112345 or SAG0122_RS114825